Organism: Mus musculus
Category: Metabolic
Propagated by homology from PW037375

Reactions and transport
1. NADH + Dihydroxyacetone phosphate + Hydrogen Ion => NAD + Glycerol 3-phosphate; enzyme: Glycerol-3-phosphate dehydrogenase [NAD(+)], cytoplasmic (Gpd1)
2. Docosanoyl-CoA + Glycerol 3-phosphate => Coenzyme A + LPA(22:0/0:0); enzyme: Glycerol-3-phosphate acyltransferase 1, mitochondrial (Gpam)
3. Transport: LPA(22:0/0:0) [Mitochondrial Outer Membrane] => LPA(22:0/0:0) [Endoplasmic Reticulum Membrane]
4. Anteisopentacosanoyl-CoA + LPA(22:0/0:0) => Coenzyme A + PA(22:0/a-25:0); enzyme: 1-acyl-sn-glycerol-3-phosphate acyltransferase beta (Agpat2)
5. Water + PA(22:0/a-25:0) => DG(22:0/a-25:0/0:0) + Phosphate; enzyme: Phosphatidate phosphatase LPIN1 (Lpin1)
6. DG(22:0/a-25:0/0:0) + Isooctadecanoyl-CoA => Coenzyme A + TG(22:0/a-25:0/i-18:0); enzyme: Diacylglycerol O-acyltransferase 1 (Dgat1)

Linked pathways
Glycolysis via Dihydroxyacetone phosphate

Proteins
Diacylglycerol O-acyltransferase 1 (Dgat1, Q9Z2A7); Glycerol-3-phosphate acyltransferase 1, mitochondrial (Gpam, Q61586); Phosphatidate phosphatase LPIN1 (Lpin1, Q91ZP3); 1-acyl-sn-glycerol-3-phosphate acyltransferase beta (Agpat2, Q8K3K7); Glycerol-3-phosphate dehydrogenase [NAD(+)], cytoplasmic (Gpd1, P13707)

Metabolites
Anteisopentacosanoyl-CoA; Coenzyme A; DG(22:0/a-25:0/0:0); Dihydroxyacetone phosphate; Docosanoyl-CoA; Glycerol 3-phosphate; Hydrogen Ion; Isooctadecanoyl-CoA; LPA(22:0/0:0); NAD; NADH; PA(22:0/a-25:0); Phosphate; TG(22:0/a-25:0/i-18:0); Water

Summary
A triglyceride (TG, triacylglycerol, TAG, or triacylglyceride) is an ester derived from glycerol and three fatty acids. Triglycerides are the main constituents of body fat in humans and other animals, as well as vegetable fat. They are also present in the blood to enable the bidirectional transference of adipose fat and blood glucose from the liver, and are a major component of human skin oils (Wikipedia). De novo biosynthesis of triglycerides is also known as the phosphatidic acid pathway, and it is mainly associated with the liver and adipose tissue. All membrane-localized enzymes are coloured dark green in the image. First, dihydroxyacetone phosphate (or glycerone phosphate) from glycolysis is used by the cytosolic enzyme glycerol-3-phosphate dehydrogenase [NAD(+)] to synthesize sn-glycerol 3-phosphate. Second, the mitochondrial outer membrane enzyme glycerol-3-phosphate acyltransferase esterifies an acyl-group to the sn-1 position of sn-glycerol 3-phosphate to form 1-acyl-sn-glycerol 3-phosphate (lysophosphatidic acid or LPA). The next three steps are localized to the endoplasmic reticulum membrane. The enzyme 1-acyl-sn-glycerol-3-phosphate acyltransferase converts LPA into phosphatidic acid (1,2-diacyl-sn-glycerol 3-phosphate) by esterifying an acyl-group to the sn-2 position of the glycerol backbone. Next, magnesium-dependent phosphatidate phosphatase catalyzes the conversion of phosphatidic acid into diacylglycerol. Last, the enzyme diacylglycerol O-acyltransferase synthesizes triacylglycerol from diacylglycerol and a fatty acyl-CoA.

References
PMID 8944226

Pathway: De Novo Triacylglycerol Biosynthesis TG(22:0/a-25:0/i-18:0) (SMP0102670, PW103710)